Pentose and glucuronate interconversions in Escherichia coli KTE188
Subsystem of AGORA2 Escherichia coli KTE188, a genome-scale metabolic model of Escherichia coli KTE188, version 2.01. It holds 30 reactions and 56 genes.

1. 2-dehydro-3-deoxy-D-pentonate aldolase
   2-Dehydro-3-deoxy-L-pentonate <-> glycolaldehyde + Pyruvate  (cytosol)
   Genes: WP_001198717.1 or WP_001116468.1

2. 2-Dehydro-3-deoxy-D-fuconate glycolaldehyde
   2-Dehydro-3-deoxy-D-fuconate <-> (R)-lactaldehyde + Pyruvate  (cytosol)
   Genes: WP_001116468.1 or WP_001198717.1

3. lacaldehyde reductase (R-propane-1,2-diol forming), EC 1.1.1.77
   H+ + (R)-lactaldehyde + NADH <-> (R)-propane-1,2-diol + NAD+  (cytosol)
   Genes: A13M_RS08260 or WP_001350150.1
   MetaNetX MNXR30684

4. arabinose-5-phosphate isomerase, EC 5.3.1.13
   D-ribulose 5-phosphate(2-) <-> D-Arabinose 5-phosphate  (cytosol)
   Genes: (A13M_RS08080 or A13M_RS05655 or A13M_RS07170) or A13M_RS07930
   MetaNetX MNXR300

5. ATP:D-arabinose 5-phosphotransferase
   D-Arabinose + ATP <-> ADP + D-Arabinose 5-phosphate + H+  (cytosol)
   Genes: A13M_RS01775 or A13M_RS02515
   MetaNetX MNXR8073

6. altronate hydrolase, EC 4.2.1.7
   D-Altronate -> 2-Dehydro-3-deoxy-D-gluconate + H2O  (cytosol)
   Genes: A13M_RS06130 or WP_001199372.1
   MetaNetX MNXR686

7. 2-dehydro-3-deoxygluconokinase, EC 2.7.1.178, 2.7.1.45
   2-Dehydro-3-deoxy-D-gluconate + ATP -> 2-Dehydro-3-deoxy-D-gluconate 6-phosphate + ADP + H+  (cytosol)
   Genes: A13M_RS03985

8. 2-deoxy-D-gluconate 3-dehydrogenase
   2-Dehydro-3-deoxy-D-gluconate + NAD+ <-> 2,5-Diketo-3-deoxy-D-gluconate + H+ + NADH  (cytosol)
   Genes: WP_000602503.1 or A13M_RS07935 or A13M_RS03080

9. L-arabinose isomerase, EC 5.3.1.4
   L-arabinose <-> L-Ribulose  (cytosol)
   Genes: (A13M_RS22210 or WP_000151731.1) or (WP_001170643.1 or A13M_RS14480 or A13M_RS11765)
   MetaNetX MNXR5440

10. 2-deoxy-D-gluconate 3-dehydrogenase
   2-Deoxy-D-gluconate + NAD+ <-> 3-Dehydro-2-deoxy-D-gluconate + H+ + NADH  (cytosol)
   Genes: A13M_RS03080 or WP_000602503.1 or A13M_RS07935

11. D ribose aldose ketose isomerase
   D-ribose <-> D-ribulose  (cytosol)
   Genes: A13M_RS13195
   MetaNetX MNXR71594

12. L-Galactono-1,4-lactone:oxygen 3-oxidoreductase
   L-Galactono-1,4-lactone + O2 <-> L-ascorbate + Hydrogen peroxide + H+  (cytosol)
   Genes: WP_000853959.1

13. D-Gluconate:NAD+ 5-oxidoreductase
   D-gluconate + NAD+ <-> 5-Dehydro-D-gluconate + H+ + NADH  (cytosol)
   Genes: WP_000345753.1 or WP_000998695.1

14. D-Galactono-1,4-lactone hydroxyacylhydrolase
   gamma-D-Galactonolactone + H2O <-> D-Galactonate + H+  (cytosol)
   Genes: WP_000635528.1

15. ATP:D-galacturonate 1-phosphotransferase
   ATP + D-Galacturonate <-> ADP + D-Galacturonate 1-phosphate  (cytosol)
   Genes: WP_001295424.1

16. glucuronate isomerase (D-glucuronate), EC 5.3.1.12
   D-glucuronate <-> D-Fructuronate  (cytosol)
   Genes: (WP_000187442.1 or A13M_RS06125) or WP_000586458.1
   MetaNetX MNXR2849

17. Mannonate oxidoreductase, EC 1.1.1.57
   D-Mannonate + NAD+ <-> D-Fructuronate + H+ + NADH  (cytosol)
   Genes: WP_000208182.1 or A13M_RS14305 or WP_001305177.1 or A13M_RS06565 or A13M_RS22900
   MetaNetX MNXR3421

18. glucuronate isomerase (D-galacturonate), EC 5.3.1.12
   D-Galacturonate <-> D-Tagaturonate  (cytosol)
   Genes: (A13M_RS06125 or WP_000187442.1) or WP_000586458.1
   MetaNetX MNXR84894

19. tagaturonate reductase, EC 1.1.1.58
   D-Altronate + NAD+ <-> H+ + NADH + D-Tagaturonate  (cytosol)
   Genes: WP_000854660.1 or A13M_RS14185
   MetaNetX MNXR4977

20. 3-keto-L-gulonate 6-phosphate decarboxylase, EC 4.1.1.85
   3-keto-L-gulonate-6-phosphate + H+ -> CO2 + L-Xylulose 5-phosphate  (cytosol)
   Genes: A13M_RS23395
   MetaNetX MNXR3177

21. L-ribulose-5-phosphate 3-epimerase, EC 5.1.3.22, 5.-.-.-
   L-Ribulose 5-phosphate <-> L-Xylulose 5-phosphate  (cytosol)
   Genes: 1181734.3.4032_38.peg or 1181734.3.60_37.peg
   MetaNetX MNXR5347

22. D-mannonate hydrolyase, EC 4.2.1.8
   D-Mannonate -> 2-Dehydro-3-deoxy-D-gluconate + H2O  (cytosol)
   Genes: WP_000438582.1 or A13M_RS22905
   MetaNetX MNXR3617

23. ATP:D-ribulose-5-phosphate 1-phosphotransferase, EC 2.7.1.19
   ATP + D-ribulose 5-phosphate(2-) <-> ADP + H+ + D-Ribulose 1,5-bisphosphate  (cytosol)
   Genes: WP_001274684.1 or (A13M_RS00610 or A13M_RS22580)
   MetaNetX MNXR8268

24. L-ribulose-phosphate 4-epimerase, EC 5.1.3.4
   L-Ribulose 5-phosphate <-> D-xylulose 5-phosphate(2-)  (cytosol)
   Genes: A13M_RS22215 or WP_000888695.1
   MetaNetX MNXR4588

25. Rhamnulokinase, EC 2.7.1.5
   ATP + L-xylulose <-> ADP + H+ + L-Xylulose 1-phosphate  (cytosol)
   Genes: WP_000144110.1 or A13M_RS01435
   MetaNetX MNXR73818

26. UDP-glucose 4,6-hydro-lyase (UDP-4-dehydro-6-deoxy-D-glucose-forming)
   UDPglucose <-> H2O + UDP-4-dehydro-6-deoxy-D-glucose  (cytosol)
   Genes: A13M_RS22905 or WP_000438582.1

27. UDPglucoseNAD+ oxidoreductase, EC 1.1.1.22
   H2O + 2 NAD+ + UDPglucose <-> 3 H+ + 2 NADH + UDP-D-glucuronate  (cytosol)
   Genes: WP_001529288.1 or A13M_RS11880
   MetaNetX MNXR70030

28. xylose isomerase, EC 5.3.1.5
   aldehydo-D-xylose <-> D-xylulose  (cytosol)
   Genes: (A13M_RS03790 or WP_001149592.1) or (A13M_RS00780 or WP_000789981.1)
   MetaNetX MNXR93714

29. 3-Dehydro-L-gulonate:NAD+ 2-oxidoreductase, EC 1.1.1.130
   3-dehydro-L-gulonate + NADP+ <-> (4R,5S)-4,5,6-trihydroxy-2,3-dioxohexanoate + H+ + NADPH  (cytosol)
   Genes: A13M_RS03740 or A13M_RS03740
   MetaNetX MNXR5409

30. 2,3 dioxo-L-gulonate reductase, EC 1.1.1.-
   (4R,5S)-4,5,6-trihydroxy-2,3-dioxohexanoate + H+ + NADH -> 3-dehydro-L-gulonate + NAD+  (cytosol)
   Genes: A13M_RS03740 or A13M_RS03740
   MetaNetX MNXR1722

Genes: WP_001198717.1, WP_001116468.1, A13M_RS03740, A13M_RS08080, A13M_RS05655, A13M_RS07170, A13M_RS07930, A13M_RS06130, WP_001199372.1, A13M_RS01775, A13M_RS02515, A13M_RS22210, WP_000151731.1, WP_001170643.1, A13M_RS14480, A13M_RS11765, A13M_RS03985, WP_000602503.1, A13M_RS07935, A13M_RS03080, A13M_RS13195, WP_000853959.1, WP_000345753.1, WP_000998695.1, WP_000635528.1, WP_001295424.1, WP_000187442.1, A13M_RS06125, WP_000586458.1, A13M_RS23395, A13M_RS08260, WP_001350150.1, WP_000208182.1, A13M_RS14305, WP_001305177.1, A13M_RS06565, A13M_RS22900, WP_000438582.1, A13M_RS22905, WP_001274684.1, A13M_RS00610, A13M_RS22580, 1181734.3.4032_38.peg, 1181734.3.60_37.peg, A13M_RS22215, WP_000888695.1, WP_000144110.1, A13M_RS01435, WP_000854660.1, A13M_RS14185, WP_001529288.1, A13M_RS11880, A13M_RS03790, WP_001149592.1, A13M_RS00780, WP_000789981.1